AGORA2 Staphylococcus aureus M0770: Purine synthesis
Organism: Staphylococcus aureus M0770
11 reactions and 12 genes.

reaction | equation | compartment | EC | gene rule | PMID
adenylsuccinate lyase | N6-(1,2-Dicarboxyethyl)-AMP <-> AMP + Fumarate | cytosol | 4.3.2.2 | U3E_RS05520 | -
adenylosuccinate lyase | (S)-2-[5-Amino-1-(5-phospho-D-ribosyl)imidazole-4-carboxamido]succinate <-> 5-Amino-1-(5-Phospho-D-ribosyl)imidazole-4-carboxamide + Fumarate | cytosol | 4.3.2.2 | U3E_RS05520 | -
Phosphoribosylaminoimidazolecarboxamide Formyltransferase | 10-Formyltetrahydrofolate + 5-Amino-1-(5-Phospho-D-ribosyl)imidazole-4-carboxamide <-> 5-Formamido-1-(5-phospho-D-ribosyl)imidazole-4-carboxamide + 5,6,7,8-Tetrahydrofolate | cytosol | 2.1.2.3 | 1158696.3.2074_12.peg | -
IMP Cyclohydrolase | H2O + IMP <-> 5-Formamido-1-(5-phospho-D-ribosyl)imidazole-4-carboxamide | cytosol | 2.1.2.3, 3.5.4.10 | 1158696.3.2074_12.peg | -
Glutamine Phosphoribosyldiphosphate Amidotransferase | L-glutamine + H2O + 5-Phospho-alpha-D-ribose 1-diphosphate -> L-glutamate + Diphosphate + 5-Phospho-beta-D-ribosylamine | cytosol | 2.4.2.14 | 1158696.3.2071.peg | -
phosphoribosylglycinamide synthetase | ATP + Glycine + 5-Phospho-beta-D-ribosylamine -> ADP + N1-(5-Phospho-D-ribosyl)glycinamide + H+ + phosphate | cytosol | 6.3.4.13 | 1158696.3.2075.peg | -
phosphoribosylglycinamide formyltransferase, irreversible | 10-Formyltetrahydrofolate + N1-(5-Phospho-D-ribosyl)glycinamide -> N2-Formyl-N1-(5-phospho-D-ribosyl)glycinamide + H+ + 5,6,7,8-Tetrahydrofolate | cytosol | 2.1.2.2 | 1158696.3.2073_3.peg | -
Phosphoribosylformylglycinamidine Synthase | ATP + N2-Formyl-N1-(5-phospho-D-ribosyl)glycinamide + L-glutamine + H2O -> ADP + 2-(Formamido)-N1-(5-phospho-D-ribosyl)acetamidine + L-glutamate + H+ + phosphate | cytosol | 6.3.5.3 | 1158696.3.2068_7.peg or 1158696.3.2069_6.peg or 1158696.3.2070_5.peg | -
phosphoribosylaminoimidazole synthase | ATP + 2-(Formamido)-N1-(5-phospho-D-ribosyl)acetamidine -> ADP + 5-amino-1-(5-phospho-D-ribosyl)imidazole + 2 H+ + phosphate | cytosol | 6.3.3.1 | 1158696.3.2072_8.peg | -
Phosphoribosylaminoimidazole carboxylase | 5-amino-1-(5-phospho-D-ribosyl)imidazole + ATP + Bicarbonate -> 5-amino-1-(5-phospho-D-ribosyl)imidazole-4-carboxylate + ADP + H+ + phosphate | cytosol | 4.1.1.21 | 1158696.3.2065_22.peg or 1158696.3.2066_15.peg | -
phosphoribosylaminoimidazolesuccinocarboxamide synthase | 5-amino-1-(5-phospho-D-ribosyl)imidazole-4-carboxylate + L-aspartate + ATP -> (S)-2-[5-Amino-1-(5-phospho-D-ribosyl)imidazole-4-carboxamido]succinate + ADP + H+ + phosphate | cytosol | 6.3.2.6 | 1158696.3.2067_10.peg | -

Genes: U3E_RS05520, 1158696.3.2074_12.peg, 1158696.3.2065_22.peg, 1158696.3.2066_15.peg, 1158696.3.2073_3.peg, 1158696.3.2071.peg, 1158696.3.2075.peg, 1158696.3.2072_8.peg, 1158696.3.2067_10.peg, 1158696.3.2068_7.peg, 1158696.3.2069_6.peg, 1158696.3.2070_5.peg